Pool reactions in Homo sapiens (part 3 of 3)
Subsystem of ecModel (SysBioChalmers/EnzymeConstrained_humanModels), a genome-scale metabolic model of Homo sapiens. It holds 67 reactions and 19 genes.

- 0.0005 1-acylglycerol-3P-10,13,16,19-doco + 0.0005 1-acylglycerol-3P-10,13,16-docosa + 0.0005 1-acylglycerol-3P-10-heptade + 0.0005 1-acylglycerol-3P-11,14,17-eico + 0.0005 1-acylglycerol-3P-11,14-eicosa + 0.0005 1-acylglycerol-3P-11-docose + 0.0005 1-acylglycerol-3P-11-eico + 0.0005 1-acylglycerol-3P-12,15,18,21-tetra + 0.0005 1-acylglycerol-3P-13,16,19-doco + 0.0005 1-acylglycerol-3P-13,16-docosa + 0.0005 1-acylglycerol-3P-13-docose + 0.0005 1-acylglycerol-3P-13-eicose + 0.0005 1-acylglycerol-3P-13-octade + 0.0005 1-acylglycerol-3P-15-tetra + 0.0252 1-acylglycerol-3P-4,7,10,13,16,19-doco + 0.0039 1-acylglycerol-3P-4,7,10,13,16-docosa + 0.0109 1-acylglycerol-3P-5,8,11,14,17-eico + 0.0005 1-acylglycerol-3P-5,8,11-eico + 0.0005 1-acylglycerol-3P-5-tetrade + 0.0005 1-acylglycerol-3P-6,9,12,15,18,21-tetra + 0.0005 1-acylglycerol-3P-6,9,12,15,18-tetraco + 0.0026 1-acylglycerol-3P-6,9,12,15-octa + 0.0005 1-acylglycerol-3P-6,9-octa + 0.0056 1-acylglycerol-3P-7,10,13,16,19-docosa + 0.0011 1-acylglycerol-3P-7,10,13,16-docosa + 0.0105 1-acylglycerol-3P-7-hexade + 0.0005 1-acylglycerol-3P-7-octade + 0.0005 1-acylglycerol-3P-7-tetrade + 0.0178 1-acylglycerol-3P-8,11,14,17-eico + 0.0005 1-acylglycerol-3P-8,11-eico + 0.0005 1-acylglycerol-3P-9,12,15,18,21-tetra + 0.0005 1-acylglycerol-3P-9,12,15,18-tetraco + 0.0005 1-acylglycerol-3P-9-eicose + 0.0005 1-acylglycerol-3P-9-heptade + 0.0005 1-acylglycerol-3P-9-octade + 0.0005 1-acylglycerol-3P-9-tetrade + 0.0709 1-acylglycerol-3P-arach + 0.0271 1-acylglycerol-3P-cis-vac + 0.0228 1-acylglycerol-3P-dihomo-gamma + 0.0005 1-acylglycerol-3P-docosa + 0.0005 1-acylglycerol-3P-eico + 0.0036 1-acylglycerol-3P-gamma-lin + 0.0005 1-acylglycerol-3P-heneico + 0.0005 1-acylglycerol-3P-heptade + 0.0005 1-acylglycerol-3P-hexacosa + 0.0005 1-acylglycerol-3P-hexecose + 0.0005 1-acylglycerol-3P-laur + 0.2479 1-acylglycerol-3P-lin + 0.0047 1-acylglycerol-3P-linolen + 0.0054 1-acylglycerol-3P-myrist + 0.0005 1-acylglycerol-3P-nanode + 0.1143 1-acylglycerol-3P-ol + 0.2781 1-acylglycerol-3P-palm + 0.0005 1-acylglycerol-3P-palmn + 0.0005 1-acylglycerol-3P-pentade + 0.1271 1-acylglycerol-3P-stea + 0.0005 1-acylglycerol-3P-tetraco + 0.0005 1-acylglycerol-3P-trico + 0.0005 1-acylglycerol-3P-tridec → 1-acylglycerol-3P-LD-PC pool (liver tissue) in the cytosol. HMR_0556, no gene assigned.
- 0.0005 1-acylglycerol-3P-10,13,16,19-doco + 0.0005 1-acylglycerol-3P-10,13,16-docosa + 0.0005 1-acylglycerol-3P-10-heptade + 0.0005 1-acylglycerol-3P-11,14,17-eico + 0.0005 1-acylglycerol-3P-11,14-eicosa + 0.0005 1-acylglycerol-3P-11-docose + 0.0005 1-acylglycerol-3P-11-eico + 0.0005 1-acylglycerol-3P-12,15,18,21-tetra + 0.0005 1-acylglycerol-3P-13,16,19-doco + 0.0005 1-acylglycerol-3P-13,16-docosa + 0.0005 1-acylglycerol-3P-13-docose + 0.0005 1-acylglycerol-3P-13-eicose + 0.0005 1-acylglycerol-3P-13-octade + 0.0005 1-acylglycerol-3P-15-tetra + 0.0459 1-acylglycerol-3P-4,7,10,13,16,19-doco + 0.0052 1-acylglycerol-3P-4,7,10,13,16-docosa + 0.0221 1-acylglycerol-3P-5,8,11,14,17-eico + 0.0005 1-acylglycerol-3P-5,8,11-eico + 0.0005 1-acylglycerol-3P-5-tetrade + 0.0005 1-acylglycerol-3P-6,9,12,15,18,21-tetra + 0.0005 1-acylglycerol-3P-6,9,12,15,18-tetraco + 0.0025 1-acylglycerol-3P-6,9,12,15-octa + 0.0005 1-acylglycerol-3P-6,9-octa + 0.0067 1-acylglycerol-3P-7,10,13,16,19-docosa + 0.0007 1-acylglycerol-3P-7,10,13,16-docosa + 0.0327 1-acylglycerol-3P-7-hexade + 0.0005 1-acylglycerol-3P-7-octade + 0.0005 1-acylglycerol-3P-7-tetrade + 0.0163 1-acylglycerol-3P-8,11,14,17-eico + 0.0005 1-acylglycerol-3P-8,11-eico + 0.0005 1-acylglycerol-3P-9,12,15,18,21-tetra + 0.0005 1-acylglycerol-3P-9,12,15,18-tetraco + 0.0005 1-acylglycerol-3P-9-eicose + 0.0005 1-acylglycerol-3P-9-heptade + 0.0005 1-acylglycerol-3P-9-octade + 0.0005 1-acylglycerol-3P-9-tetrade + 0.2125 1-acylglycerol-3P-arach + 0.0285 1-acylglycerol-3P-cis-vac + 0.0411 1-acylglycerol-3P-dihomo-gamma + 0.0005 1-acylglycerol-3P-docosa + 0.0005 1-acylglycerol-3P-eico + 0.0011 1-acylglycerol-3P-gamma-lin + 0.0005 1-acylglycerol-3P-heneico + 0.0005 1-acylglycerol-3P-heptade + 0.0005 1-acylglycerol-3P-hexacosa + 0.0005 1-acylglycerol-3P-hexecose + 0.0005 1-acylglycerol-3P-laur + 0.1312 1-acylglycerol-3P-lin + 0.0166 1-acylglycerol-3P-linolen + 0.0319 1-acylglycerol-3P-myrist + 0.0005 1-acylglycerol-3P-nanode + 0.0619 1-acylglycerol-3P-ol + 0.1243 1-acylglycerol-3P-palm + 0.0005 1-acylglycerol-3P-palmn + 0.0005 1-acylglycerol-3P-pentade + 0.1983 1-acylglycerol-3P-stea + 0.0005 1-acylglycerol-3P-tetraco + 0.0005 1-acylglycerol-3P-trico + 0.0005 1-acylglycerol-3P-tridec → 1-acylglycerol-3P-LD-PE pool (liver tissue) in the cytosol. HMR_0557, no gene assigned.
- 0.0005 1-acylglycerol-3P-10,13,16,19-doco + 0.0005 1-acylglycerol-3P-10,13,16-docosa + 0.0005 1-acylglycerol-3P-10-heptade + 0.0005 1-acylglycerol-3P-11,14,17-eico + 0.0005 1-acylglycerol-3P-11,14-eicosa + 0.0005 1-acylglycerol-3P-11-docose + 0.0005 1-acylglycerol-3P-11-eico + 0.0005 1-acylglycerol-3P-12,15,18,21-tetra + 0.0005 1-acylglycerol-3P-13,16,19-doco + 0.0005 1-acylglycerol-3P-13,16-docosa + 0.0005 1-acylglycerol-3P-13-docose + 0.0005 1-acylglycerol-3P-13-eicose + 0.0005 1-acylglycerol-3P-13-octade + 0.0005 1-acylglycerol-3P-15-tetra + 0.0931 1-acylglycerol-3P-4,7,10,13,16,19-doco + 0.0055 1-acylglycerol-3P-4,7,10,13,16-docosa + 0.0286 1-acylglycerol-3P-5,8,11,14,17-eico + 0.0005 1-acylglycerol-3P-5,8,11-eico + 0.0005 1-acylglycerol-3P-5-tetrade + 0.0005 1-acylglycerol-3P-6,9,12,15,18,21-tetra + 0.0005 1-acylglycerol-3P-6,9,12,15,18-tetraco + 0.0025 1-acylglycerol-3P-6,9,12,15-octa + 0.0005 1-acylglycerol-3P-6,9-octa + 0.0329 1-acylglycerol-3P-7,10,13,16,19-docosa + 0.0043 1-acylglycerol-3P-7,10,13,16-docosa + 0.0058 1-acylglycerol-3P-7-hexade + 0.0005 1-acylglycerol-3P-7-octade + 0.0005 1-acylglycerol-3P-7-tetrade + 0.0174 1-acylglycerol-3P-8,11,14,17-eico + 0.0005 1-acylglycerol-3P-8,11-eico + 0.0005 1-acylglycerol-3P-9,12,15,18,21-tetra + 0.0005 1-acylglycerol-3P-9,12,15,18-tetraco + 0.0005 1-acylglycerol-3P-9-eicose + 0.0005 1-acylglycerol-3P-9-heptade + 0.0005 1-acylglycerol-3P-9-octade + 0.0005 1-acylglycerol-3P-9-tetrade + 0.2005 1-acylglycerol-3P-arach + 0.0131 1-acylglycerol-3P-cis-vac + 0.0089 1-acylglycerol-3P-dihomo-gamma + 0.0005 1-acylglycerol-3P-docosa + 0.0005 1-acylglycerol-3P-eico + 0.0011 1-acylglycerol-3P-gamma-lin + 0.0005 1-acylglycerol-3P-heneico + 0.0005 1-acylglycerol-3P-heptade + 0.0005 1-acylglycerol-3P-hexacosa + 0.0005 1-acylglycerol-3P-hexecose + 0.0005 1-acylglycerol-3P-laur + 0.0177 1-acylglycerol-3P-lin + 0.0035 1-acylglycerol-3P-linolen + 0.0055 1-acylglycerol-3P-myrist + 0.0005 1-acylglycerol-3P-nanode + 0.0323 1-acylglycerol-3P-ol + 0.0337 1-acylglycerol-3P-palm + 0.0005 1-acylglycerol-3P-palmn + 0.0005 1-acylglycerol-3P-pentade + 0.4731 1-acylglycerol-3P-stea + 0.0005 1-acylglycerol-3P-tetraco + 0.0005 1-acylglycerol-3P-trico + 0.0005 1-acylglycerol-3P-tridec → 1-acylglycerol-3P-LD-PS pool (liver tissue) in the cytosol. HMR_0558, no gene assigned.
- 0.0005 1-acylglycerol-3P-10,13,16,19-doco + 0.0005 1-acylglycerol-3P-10,13,16-docosa + 0.0005 1-acylglycerol-3P-10-heptade + 0.0005 1-acylglycerol-3P-11,14,17-eico + 0.0005 1-acylglycerol-3P-11,14-eicosa + 0.0005 1-acylglycerol-3P-11-docose + 0.0005 1-acylglycerol-3P-11-eico + 0.0005 1-acylglycerol-3P-12,15,18,21-tetra + 0.0005 1-acylglycerol-3P-13,16,19-doco + 0.0005 1-acylglycerol-3P-13,16-docosa + 0.0005 1-acylglycerol-3P-13-docose + 0.0005 1-acylglycerol-3P-13-eicose + 0.0005 1-acylglycerol-3P-13-octade + 0.0005 1-acylglycerol-3P-15-tetra + 0.0269 1-acylglycerol-3P-4,7,10,13,16,19-doco + 0.0124 1-acylglycerol-3P-4,7,10,13,16-docosa + 0.0043 1-acylglycerol-3P-5,8,11,14,17-eico + 0.0005 1-acylglycerol-3P-5,8,11-eico + 0.0005 1-acylglycerol-3P-5-tetrade + 0.0005 1-acylglycerol-3P-6,9,12,15,18,21-tetra + 0.0005 1-acylglycerol-3P-6,9,12,15,18-tetraco + 0.0027 1-acylglycerol-3P-6,9,12,15-octa + 0.0005 1-acylglycerol-3P-6,9-octa + 0.0101 1-acylglycerol-3P-7,10,13,16,19-docosa + 0.0031 1-acylglycerol-3P-7,10,13,16-docosa + 0.0053 1-acylglycerol-3P-7-hexade + 0.0005 1-acylglycerol-3P-7-octade + 0.0005 1-acylglycerol-3P-7-tetrade + 0.0179 1-acylglycerol-3P-8,11,14,17-eico + 0.0005 1-acylglycerol-3P-8,11-eico + 0.0005 1-acylglycerol-3P-9,12,15,18,21-tetra + 0.0005 1-acylglycerol-3P-9,12,15,18-tetraco + 0.0005 1-acylglycerol-3P-9-eicose + 0.0005 1-acylglycerol-3P-9-heptade + 0.0005 1-acylglycerol-3P-9-octade + 0.0005 1-acylglycerol-3P-9-tetrade + 0.2118 1-acylglycerol-3P-arach + 0.0266 1-acylglycerol-3P-cis-vac + 0.0228 1-acylglycerol-3P-dihomo-gamma + 0.0005 1-acylglycerol-3P-docosa + 0.0005 1-acylglycerol-3P-eico + 0.0012 1-acylglycerol-3P-gamma-lin + 0.0005 1-acylglycerol-3P-heneico + 0.0005 1-acylglycerol-3P-heptade + 0.0005 1-acylglycerol-3P-hexacosa + 0.0005 1-acylglycerol-3P-hexecose + 0.0005 1-acylglycerol-3P-laur + 0.0678 1-acylglycerol-3P-lin + 0.0019 1-acylglycerol-3P-linolen + 0.0056 1-acylglycerol-3P-myrist + 0.0005 1-acylglycerol-3P-nanode + 0.136 1-acylglycerol-3P-ol + 0.0678 1-acylglycerol-3P-palm + 0.0005 1-acylglycerol-3P-palmn + 0.0005 1-acylglycerol-3P-pentade + 0.3553 1-acylglycerol-3P-stea + 0.0005 1-acylglycerol-3P-tetraco + 0.0005 1-acylglycerol-3P-trico + 0.0005 1-acylglycerol-3P-tridec → 1-acylglycerol-3P-LD-PI pool (liver tissue) in the cytosol. HMR_0559, no gene assigned.
- 0.002 1-acylglycerol-3P-10,13,16,19-doco + 0.002 1-acylglycerol-3P-10,13,16-docosa + 0.002 1-acylglycerol-3P-10-heptade + 0.002 1-acylglycerol-3P-11,14,17-eico + 0.002 1-acylglycerol-3P-11,14-eicosa + 0.002 1-acylglycerol-3P-11-docose + 0.002 1-acylglycerol-3P-11-eico + 0.002 1-acylglycerol-3P-12,15,18,21-tetra + 0.002 1-acylglycerol-3P-13,16,19-doco + 0.002 1-acylglycerol-3P-13,16-docosa + 0.002 1-acylglycerol-3P-13-docose + 0.002 1-acylglycerol-3P-13-eicose + 0.002 1-acylglycerol-3P-13-octade + 0.002 1-acylglycerol-3P-15-tetra + 0.003 1-acylglycerol-3P-4,7,10,13,16,19-doco + 0.002 1-acylglycerol-3P-4,7,10,13,16-docosa + 0.0068 1-acylglycerol-3P-5,8,11,14,17-eico + 0.002 1-acylglycerol-3P-5,8,11-eico + 0.002 1-acylglycerol-3P-5-tetrade + 0.002 1-acylglycerol-3P-6,9,12,15,18,21-tetra + 0.002 1-acylglycerol-3P-6,9,12,15,18-tetraco + 0.002 1-acylglycerol-3P-6,9,12,15-octa + 0.002 1-acylglycerol-3P-6,9-octa + 0.002 1-acylglycerol-3P-7,10,13,16,19-docosa + 0.002 1-acylglycerol-3P-7,10,13,16-docosa + 0.0358 1-acylglycerol-3P-7-hexade + 0.002 1-acylglycerol-3P-7-octade + 0.002 1-acylglycerol-3P-7-tetrade + 0.002 1-acylglycerol-3P-8,11,14,17-eico + 0.002 1-acylglycerol-3P-8,11-eico + 0.002 1-acylglycerol-3P-9,12,15,18,21-tetra + 0.002 1-acylglycerol-3P-9,12,15,18-tetraco + 0.002 1-acylglycerol-3P-9-eicose + 0.002 1-acylglycerol-3P-9-heptade + 0.002 1-acylglycerol-3P-9-octade + 0.002 1-acylglycerol-3P-9-tetrade + 0.0136 1-acylglycerol-3P-arach + 0.0453 1-acylglycerol-3P-cis-vac + 0.002 1-acylglycerol-3P-dihomo-gamma + 0.002 1-acylglycerol-3P-docosa + 0.002 1-acylglycerol-3P-eico + 0.002 1-acylglycerol-3P-gamma-lin + 0.002 1-acylglycerol-3P-heneico + 0.002 1-acylglycerol-3P-heptade + 0.002 1-acylglycerol-3P-hexacosa + 0.002 1-acylglycerol-3P-hexecose + 0.002 1-acylglycerol-3P-laur + 0.025 1-acylglycerol-3P-lin + 0.0075 1-acylglycerol-3P-linolen + 0.011 1-acylglycerol-3P-myrist + 0.002 1-acylglycerol-3P-nanode + 0.061 1-acylglycerol-3P-ol + 0.557 1-acylglycerol-3P-palm + 0.002 1-acylglycerol-3P-palmn + 0.002 1-acylglycerol-3P-pentade + 0.138 1-acylglycerol-3P-stea + 0.002 1-acylglycerol-3P-tetraco + 0.002 1-acylglycerol-3P-trico + 0.002 1-acylglycerol-3P-tridec → 1-acylglycerol-3P-LD-SM pool (liver tissue) in the cytosol. HMR_0560, no gene assigned.
- 0.0001 1-acylglycerol-3P-10,13,16,19-doco + 0.0001 1-acylglycerol-3P-10,13,16-docosa + 0.0001 1-acylglycerol-3P-10-heptade + 0.0001 1-acylglycerol-3P-11,14,17-eico + 0.0001 1-acylglycerol-3P-11,14-eicosa + 0.0001 1-acylglycerol-3P-11-docose + 0.0001 1-acylglycerol-3P-11-eico + 0.0001 1-acylglycerol-3P-12,15,18,21-tetra + 0.0001 1-acylglycerol-3P-13,16,19-doco + 0.0001 1-acylglycerol-3P-13,16-docosa + 0.0001 1-acylglycerol-3P-13-docose + 0.0001 1-acylglycerol-3P-13-eicose + 0.0001 1-acylglycerol-3P-13-octade + 0.0001 1-acylglycerol-3P-15-tetra + 0.0081 1-acylglycerol-3P-4,7,10,13,16,19-doco + 0.0016 1-acylglycerol-3P-4,7,10,13,16-docosa + 0.0003 1-acylglycerol-3P-5,8,11,14,17-eico + 0.0001 1-acylglycerol-3P-5,8,11-eico + 0.0001 1-acylglycerol-3P-5-tetrade + 0.0001 1-acylglycerol-3P-6,9,12,15,18,21-tetra + 0.0001 1-acylglycerol-3P-6,9,12,15,18-tetraco + 0.0025 1-acylglycerol-3P-6,9,12,15-octa + 0.0001 1-acylglycerol-3P-6,9-octa + 0.0018 1-acylglycerol-3P-7,10,13,16,19-docosa + 0.0032 1-acylglycerol-3P-7,10,13,16-docosa + 0.0229 1-acylglycerol-3P-7-hexade + 0.0001 1-acylglycerol-3P-7-octade + 0.0001 1-acylglycerol-3P-7-tetrade + 0.0001 1-acylglycerol-3P-8,11,14,17-eico + 0.0001 1-acylglycerol-3P-8,11-eico + 0.0001 1-acylglycerol-3P-9,12,15,18,21-tetra + 0.0001 1-acylglycerol-3P-9,12,15,18-tetraco + 0.0001 1-acylglycerol-3P-9-eicose + 0.0001 1-acylglycerol-3P-9-heptade + 0.0001 1-acylglycerol-3P-9-octade + 0.0001 1-acylglycerol-3P-9-tetrade + 0.0521 1-acylglycerol-3P-arach + 0.0217 1-acylglycerol-3P-cis-vac + 0.0023 1-acylglycerol-3P-dihomo-gamma + 0.0001 1-acylglycerol-3P-docosa + 0.0001 1-acylglycerol-3P-eico + 0.003 1-acylglycerol-3P-gamma-lin + 0.0001 1-acylglycerol-3P-heneico + 0.0001 1-acylglycerol-3P-heptade + 0.0001 1-acylglycerol-3P-hexacosa + 0.0001 1-acylglycerol-3P-hexecose + 0.0001 1-acylglycerol-3P-laur + 0.281 1-acylglycerol-3P-lin + 0.0119 1-acylglycerol-3P-linolen + 0.0024 1-acylglycerol-3P-myrist + 0.0001 1-acylglycerol-3P-nanode + 0.4226 1-acylglycerol-3P-ol + 0.12 1-acylglycerol-3P-palm + 0.0001 1-acylglycerol-3P-palmn + 0.0001 1-acylglycerol-3P-pentade + 0.0384 1-acylglycerol-3P-stea + 0.0001 1-acylglycerol-3P-tetraco + 0.0001 1-acylglycerol-3P-trico + 0.0001 1-acylglycerol-3P-tridec → 1-acylglycerol-3P-bile-PC pool in the cytosol. HMR_0561, no gene assigned.
- 2 apoA1 + 20 cholesterol + 160 cholesterol-ester pool + 30 H+ + 90 PC-LD pool + 25 PE-LD pool + 30 PS-LD pool + 75 SM pool → HDL in the endoplasmic reticulum. HMR_5234, no gene assigned.
- 25 2-lysolecithin pool + apoB100 + 110 CDP-diacylglycerol-LD-PI pool + 680 cholesterol + 1515 cholesterol-ester pool + 220 H+ + 425 PC-LD pool + 30 PE-LD pool + 160 SM pool → LDL in the endoplasmic reticulum. HMR_5239, no gene assigned.
- 165 2-lysolecithin pool + apoB100 + 7 apoE + 500 cholesterol + 1645 cholesterol-ester pool + H+ + 2165 PC-LD pool + 185 PE-LD pool + PI pool + 755 SM pool + 10385 TAG-VLDL pool → VLDL in the endoplasmic reticulum. HMR_5244, no gene assigned.
- 1-acylglycerol-3P pool → 0.0004 1-acylglycerol-3P-10,13,16,19-doco + 0.0004 1-acylglycerol-3P-10,13,16-docosa + 0.0004 1-acylglycerol-3P-10-heptade + 0.0004 1-acylglycerol-3P-11,14,17-eico + 0.0004 1-acylglycerol-3P-11,14-eicosa + 0.0004 1-acylglycerol-3P-11-docose + 0.0004 1-acylglycerol-3P-11-eico + 0.0004 1-acylglycerol-3P-12,15,18,21-tetra + 0.0004 1-acylglycerol-3P-13,16,19-doco + 0.0004 1-acylglycerol-3P-13,16-docosa + 0.0004 1-acylglycerol-3P-13-docose + 0.0004 1-acylglycerol-3P-13-eicose + 0.0004 1-acylglycerol-3P-13-octade + 0.0004 1-acylglycerol-3P-15-tetra + 0.0278 1-acylglycerol-3P-4,7,10,13,16,19-doco + 0.0038 1-acylglycerol-3P-4,7,10,13,16-docosa + 0.0116 1-acylglycerol-3P-5,8,11,14,17-eico + 0.0004 1-acylglycerol-3P-5,8,11-eico + 0.0004 1-acylglycerol-3P-5-tetrade + 0.0004 1-acylglycerol-3P-6,9,12,15,18,21-tetra + 0.0004 1-acylglycerol-3P-6,9,12,15,18-tetraco + 0.0025 1-acylglycerol-3P-6,9,12,15-octa + 0.0004 1-acylglycerol-3P-6,9-octa + 0.0059 1-acylglycerol-3P-7,10,13,16,19-docosa + 0.0014 1-acylglycerol-3P-7,10,13,16-docosa + 0.0004 1-acylglycerol-3P-7-hexade + 0.0004 1-acylglycerol-3P-7-octade + 0.0004 1-acylglycerol-3P-7-tetrade + 0.0115 1-acylglycerol-3P-8,11,14,17-eico + 0.0004 1-acylglycerol-3P-8,11-eico + 0.0004 1-acylglycerol-3P-9,12,15,18,21-tetra + 0.0004 1-acylglycerol-3P-9,12,15,18-tetraco + 0.0004 1-acylglycerol-3P-9-eicose + 0.0004 1-acylglycerol-3P-9-heptade + 0.0004 1-acylglycerol-3P-9-octade + 0.0004 1-acylglycerol-3P-9-tetrade + 0.1083 1-acylglycerol-3P-arach + 0.025 1-acylglycerol-3P-cis-vac + 0.0215 1-acylglycerol-3P-dihomo-gamma + 0.0004 1-acylglycerol-3P-docosa + 0.0004 1-acylglycerol-3P-eico + 0.0029 1-acylglycerol-3P-gamma-lin + 0.0004 1-acylglycerol-3P-heneico + 0.0004 1-acylglycerol-3P-heptade + 0.0004 1-acylglycerol-3P-hexacosa + 0.0004 1-acylglycerol-3P-hexecose + 0.0004 1-acylglycerol-3P-laur + 0.1915 1-acylglycerol-3P-lin + 0.0084 1-acylglycerol-3P-linolen + 0.0133 1-acylglycerol-3P-myrist + 0.0004 1-acylglycerol-3P-nanode + 0.1545 1-acylglycerol-3P-ol + 0.222 1-acylglycerol-3P-palm + 0.0219 1-acylglycerol-3P-palmn + 0.0004 1-acylglycerol-3P-pentade + 0.1498 1-acylglycerol-3P-stea + 0.0004 1-acylglycerol-3P-tetraco + 0.0004 1-acylglycerol-3P-trico + 0.0004 1-acylglycerol-3P-tridec in the cytosol. 1-acylglycerol-3-phosphate pool formation and breakdown, no gene assigned.
- 0.0004 1-acylglycerol-3P-10,13,16,19-doco + 0.0004 1-acylglycerol-3P-10,13,16-docosa + 0.0004 1-acylglycerol-3P-10-heptade + 0.0004 1-acylglycerol-3P-11,14,17-eico + 0.0004 1-acylglycerol-3P-11,14-eicosa + 0.0004 1-acylglycerol-3P-11-docose + 0.0004 1-acylglycerol-3P-11-eico + 0.0004 1-acylglycerol-3P-12,15,18,21-tetra + 0.0004 1-acylglycerol-3P-13,16,19-doco + 0.0004 1-acylglycerol-3P-13,16-docosa + 0.0004 1-acylglycerol-3P-13-docose + 0.0004 1-acylglycerol-3P-13-eicose + 0.0004 1-acylglycerol-3P-13-octade + 0.0004 1-acylglycerol-3P-15-tetra + 0.0278 1-acylglycerol-3P-4,7,10,13,16,19-doco + 0.0038 1-acylglycerol-3P-4,7,10,13,16-docosa + 0.0116 1-acylglycerol-3P-5,8,11,14,17-eico + 0.0004 1-acylglycerol-3P-5,8,11-eico + 0.0004 1-acylglycerol-3P-5-tetrade + 0.0004 1-acylglycerol-3P-6,9,12,15,18,21-tetra + 0.0004 1-acylglycerol-3P-6,9,12,15,18-tetraco + 0.0025 1-acylglycerol-3P-6,9,12,15-octa + 0.0004 1-acylglycerol-3P-6,9-octa + 0.0059 1-acylglycerol-3P-7,10,13,16,19-docosa + 0.0014 1-acylglycerol-3P-7,10,13,16-docosa + 0.0004 1-acylglycerol-3P-7-hexade + 0.0004 1-acylglycerol-3P-7-octade + 0.0004 1-acylglycerol-3P-7-tetrade + 0.0115 1-acylglycerol-3P-8,11,14,17-eico + 0.0004 1-acylglycerol-3P-8,11-eico + 0.0004 1-acylglycerol-3P-9,12,15,18,21-tetra + 0.0004 1-acylglycerol-3P-9,12,15,18-tetraco + 0.0004 1-acylglycerol-3P-9-eicose + 0.0004 1-acylglycerol-3P-9-heptade + 0.0004 1-acylglycerol-3P-9-octade + 0.0004 1-acylglycerol-3P-9-tetrade + 0.1083 1-acylglycerol-3P-arach + 0.025 1-acylglycerol-3P-cis-vac + 0.0215 1-acylglycerol-3P-dihomo-gamma + 0.0004 1-acylglycerol-3P-docosa + 0.0004 1-acylglycerol-3P-eico + 0.0029 1-acylglycerol-3P-gamma-lin + 0.0004 1-acylglycerol-3P-heneico + 0.0004 1-acylglycerol-3P-heptade + 0.0004 1-acylglycerol-3P-hexacosa + 0.0004 1-acylglycerol-3P-hexecose + 0.0004 1-acylglycerol-3P-laur + 0.1915 1-acylglycerol-3P-lin + 0.0084 1-acylglycerol-3P-linolen + 0.0133 1-acylglycerol-3P-myrist + 0.0004 1-acylglycerol-3P-nanode + 0.1545 1-acylglycerol-3P-ol + 0.222 1-acylglycerol-3P-palm + 0.0219 1-acylglycerol-3P-palmn + 0.0004 1-acylglycerol-3P-pentade + 0.1498 1-acylglycerol-3P-stea + 0.0004 1-acylglycerol-3P-tetraco + 0.0004 1-acylglycerol-3P-trico + 0.0004 1-acylglycerol-3P-tridec → 1-acylglycerol-3P pool in the cytosol. 1-acylglycerol-3-phosphate pool formation and breakdown (reversible), no gene assigned.
- acyl-CoA pool → 0.0004 (10Z)-heptadecenoyl-CoA + 0.0004 (11Z)-docosenoyl-CoA + 0.0004 (11Z)-eicosenoyl-CoA + 0.0004 (11Z,14Z)-eicosadienoyl-CoA + 0.0004 (11Z,14Z,17Z)-eicosatrienoyl-CoA + 0.0004 (13Z)-docosenoyl-CoA + 0.0004 (13Z)-eicosenoyl-CoA + 0.0004 (13Z)-octadecenoyl-CoA + 0.0004 (13Z,16Z)-docosadienoyl-CoA + 0.0004 (15Z)-tetracosenoyl-CoA + 0.0038 (4Z,7Z,10Z,13Z,16Z)-docosapentaenoyl-CoA + 0.0278 (4Z,7Z,10Z,13Z,16Z,19Z)-docosahexaenoyl-CoA + 0.0004 (5Z,8Z,11Z)-eicosatrienoyl-CoA + 0.0116 (5Z,8Z,11Z,14Z,17Z)-eicosapentaenoyl-CoA + 0.0004 (6Z,9Z)-octadecadienoyl-CoA + 0.0025 (6Z,9Z,12Z,15Z)-octadecatetraenoyl-CoA + 0.0004 (6Z,9Z,12Z,15Z,18Z)-tetracosapentaenoyl-CoA + 0.0004 (6Z,9Z,12Z,15Z,18Z,21Z)-tetracosahexaenoyl-CoA + 0.0004 (7Z)-octadecenoyl-CoA + 0.0004 (7Z)-tetradecenoyl-CoA + 0.0014 (7Z,10Z,13Z,16Z)-docosatetraenoyl-CoA + 0.0059 (7Z,10Z,13Z,16Z,19Z)-docosapentaenoyl-CoA + 0.0004 (8Z,11Z)-eicosadienoyl-CoA + 0.0115 (8Z,11Z,14Z,17Z)-eicosatetraenoyl-CoA + 0.0004 (9E)-octadecenoyl-CoA + 0.0004 (9E)-tetradecenoyl-CoA + 0.0004 (9Z,12Z,15Z,18Z)-tetracosatetraenoyl-CoA + 0.0004 (9Z,12Z,15Z,18Z,21Z)-tetracosapentaenoyl-CoA + 0.0004 10,13,16,19-docosatetraenoyl-CoA + 0.0004 10,13,16-docosatrienoyl-CoA + 0.0004 12,15,18,21-tetracosatetraenoyl-CoA + 0.0004 13,16,19-docosatrienoyl-CoA + 0.0004 5-tetradecenoyl-CoA + 0.0004 7-hexadecenoyl-CoA + 0.0004 9-eicosenoyl-CoA + 0.0004 9-heptadecenoyl-CoA + 0.1083 arachidonyl-CoA + 0.025 cis-vaccenoyl-CoA + 0.0215 dihomo-gamma-linolenoyl-CoA + 0.0004 docosanoyl-CoA + 0.0004 eicosanoyl-CoA + 0.0029 gamma-linolenoyl-CoA + 0.0004 heneicosanoyl-CoA + 0.0004 heptadecanoyl-CoA + 0.0004 hexacosanoyl-CoA + 0.0004 hexacosenoyl-CoA + 0.0004 lauroyl-CoA + 0.0084 linolenoyl-CoA + 0.1915 linoleoyl-CoA + 0.0133 myristoyl-CoA + 0.0004 nonadecanoyl-CoA + 0.1545 oleoyl-CoA + 0.0219 palmitoleoyl-CoA + 0.222 palmitoyl-CoA + 0.0004 pentadecanoyl-CoA + 0.1498 stearoyl-CoA + 0.0004 tetracosanoyl-CoA + 0.0004 tricosanoyl-CoA + 0.0004 tridecanoyl-CoA in the cytosol. acyl-CoA pool formation and breakdown, no gene assigned.
- 0.0004 (10Z)-heptadecenoyl-CoA + 0.0004 (11Z)-docosenoyl-CoA + 0.0004 (11Z)-eicosenoyl-CoA + 0.0004 (11Z,14Z)-eicosadienoyl-CoA + 0.0004 (11Z,14Z,17Z)-eicosatrienoyl-CoA + 0.0004 (13Z)-docosenoyl-CoA + 0.0004 (13Z)-eicosenoyl-CoA + 0.0004 (13Z)-octadecenoyl-CoA + 0.0004 (13Z,16Z)-docosadienoyl-CoA + 0.0004 (15Z)-tetracosenoyl-CoA + 0.0038 (4Z,7Z,10Z,13Z,16Z)-docosapentaenoyl-CoA + 0.0278 (4Z,7Z,10Z,13Z,16Z,19Z)-docosahexaenoyl-CoA + 0.0004 (5Z,8Z,11Z)-eicosatrienoyl-CoA + 0.0116 (5Z,8Z,11Z,14Z,17Z)-eicosapentaenoyl-CoA + 0.0004 (6Z,9Z)-octadecadienoyl-CoA + 0.0025 (6Z,9Z,12Z,15Z)-octadecatetraenoyl-CoA + 0.0004 (6Z,9Z,12Z,15Z,18Z)-tetracosapentaenoyl-CoA + 0.0004 (6Z,9Z,12Z,15Z,18Z,21Z)-tetracosahexaenoyl-CoA + 0.0004 (7Z)-octadecenoyl-CoA + 0.0004 (7Z)-tetradecenoyl-CoA + 0.0014 (7Z,10Z,13Z,16Z)-docosatetraenoyl-CoA + 0.0059 (7Z,10Z,13Z,16Z,19Z)-docosapentaenoyl-CoA + 0.0004 (8Z,11Z)-eicosadienoyl-CoA + 0.0115 (8Z,11Z,14Z,17Z)-eicosatetraenoyl-CoA + 0.0004 (9E)-octadecenoyl-CoA + 0.0004 (9E)-tetradecenoyl-CoA + 0.0004 (9Z,12Z,15Z,18Z)-tetracosatetraenoyl-CoA + 0.0004 (9Z,12Z,15Z,18Z,21Z)-tetracosapentaenoyl-CoA + 0.0004 10,13,16,19-docosatetraenoyl-CoA + 0.0004 10,13,16-docosatrienoyl-CoA + 0.0004 12,15,18,21-tetracosatetraenoyl-CoA + 0.0004 13,16,19-docosatrienoyl-CoA + 0.0004 5-tetradecenoyl-CoA + 0.0004 7-hexadecenoyl-CoA + 0.0004 9-eicosenoyl-CoA + 0.0004 9-heptadecenoyl-CoA + 0.1083 arachidonyl-CoA + 0.025 cis-vaccenoyl-CoA + 0.0215 dihomo-gamma-linolenoyl-CoA + 0.0004 docosanoyl-CoA + 0.0004 eicosanoyl-CoA + 0.0029 gamma-linolenoyl-CoA + 0.0004 heneicosanoyl-CoA + 0.0004 heptadecanoyl-CoA + 0.0004 hexacosanoyl-CoA + 0.0004 hexacosenoyl-CoA + 0.0004 lauroyl-CoA + 0.0084 linolenoyl-CoA + 0.1915 linoleoyl-CoA + 0.0133 myristoyl-CoA + 0.0004 nonadecanoyl-CoA + 0.1545 oleoyl-CoA + 0.0219 palmitoleoyl-CoA + 0.222 palmitoyl-CoA + 0.0004 pentadecanoyl-CoA + 0.1498 stearoyl-CoA + 0.0004 tetracosanoyl-CoA + 0.0004 tricosanoyl-CoA + 0.0004 tridecanoyl-CoA → acyl-CoA pool in the cytosol. acyl-CoA pool formation and breakdown (reversible), no gene assigned.
- cholesterol-ester pool → 0.0004 cholesterol-ester-10,13,16,19-docosa + 0.0004 cholesterol-ester-10,13,16-docosa + 0.0004 cholesterol-ester-10-hepta + 0.0004 cholesterol-ester-11,14,17-eico + 0.0004 cholesterol-ester-11,14-eicosa + 0.0004 cholesterol-ester-11-docose + 0.0004 cholesterol-ester-11-eico + 0.0004 cholesterol-ester-12,15,18,21-tetracosa + 0.0004 cholesterol-ester-13,16,19-doco + 0.0004 cholesterol-ester-13,16-docosa + 0.0004 cholesterol-ester-13-docose + 0.0004 cholesterol-ester-13-eicose + 0.0004 cholesterol-ester-13-octade + 0.0004 cholesterol-ester-15-tetra + 0.0278 cholesterol-ester-4,7,10,13,16,19-doco + 0.0038 cholesterol-ester-4,7,10,13,16-docosa + 0.0116 cholesterol-ester-5,8,11,14,17-eico + 0.0004 cholesterol-ester-5,8,11-eico + 0.0004 cholesterol-ester-5-tetra + 0.0004 cholesterol-ester-6,9,12,15,18,21-tetra + 0.0004 cholesterol-ester-6,9,12,15,18-tetraco + 0.0025 cholesterol-ester-6,9,12,15-octa + 0.0004 cholesterol-ester-6,9-octa + 0.0059 cholesterol-ester-7,10,13,16,19-docosa + 0.0014 cholesterol-ester-7,10,13,16-docosa + 0.0004 cholesterol-ester-7-hexa + 0.0004 cholesterol-ester-7-octade + 0.0004 cholesterol-ester-7-tetrade + 0.0115 cholesterol-ester-8,11,14,17-eico + 0.0004 cholesterol-ester-8,11-eico + 0.0004 cholesterol-ester-9,12,15,18,21-tetra + 0.0004 cholesterol-ester-9,12,15,18-tetraco + 0.0004 cholesterol-ester-9-eicose + 0.0004 cholesterol-ester-9-heptade + 0.0004 cholesterol-ester-9-octa + 0.0004 cholesterol-ester-9-tetrade + 0.1083 cholesterol-ester-arach + 0.025 cholesterol-ester-cis-vac + 0.0215 cholesterol-ester-dihomo-gamma + 0.0004 cholesterol-ester-docosa + 0.0004 cholesterol-ester-eico + 0.0029 cholesterol-ester-gamma-lin + 0.0004 cholesterol-ester-heneico + 0.0004 cholesterol-ester-hepta + 0.0004 cholesterol-ester-hexacosa + 0.0004 cholesterol-ester-hexecose + 0.0004 cholesterol-ester-laur + 0.1915 cholesterol-ester-lin + 0.0084 cholesterol-ester-linolen + 0.0133 cholesterol-ester-myrist + 0.0004 cholesterol-ester-nanode + 0.1545 cholesterol-ester-ol + 0.222 cholesterol-ester-palm + 0.0219 cholesterol-ester-palmn + 0.0004 cholesterol-ester-penta + 0.1498 cholesterol-ester-stea + 0.0004 cholesterol-ester-tetraco + 0.0004 cholesterol-ester-trico + 0.0004 cholesterol-ester-tridec in the endoplasmic reticulum. cholesterol-ester pool formation and breakdown, no gene assigned.
- 0.0004 cholesterol-ester-10,13,16,19-docosa + 0.0004 cholesterol-ester-10,13,16-docosa + 0.0004 cholesterol-ester-10-hepta + 0.0004 cholesterol-ester-11,14,17-eico + 0.0004 cholesterol-ester-11,14-eicosa + 0.0004 cholesterol-ester-11-docose + 0.0004 cholesterol-ester-11-eico + 0.0004 cholesterol-ester-12,15,18,21-tetracosa + 0.0004 cholesterol-ester-13,16,19-doco + 0.0004 cholesterol-ester-13,16-docosa + 0.0004 cholesterol-ester-13-docose + 0.0004 cholesterol-ester-13-eicose + 0.0004 cholesterol-ester-13-octade + 0.0004 cholesterol-ester-15-tetra + 0.0278 cholesterol-ester-4,7,10,13,16,19-doco + 0.0038 cholesterol-ester-4,7,10,13,16-docosa + 0.0116 cholesterol-ester-5,8,11,14,17-eico + 0.0004 cholesterol-ester-5,8,11-eico + 0.0004 cholesterol-ester-5-tetra + 0.0004 cholesterol-ester-6,9,12,15,18,21-tetra + 0.0004 cholesterol-ester-6,9,12,15,18-tetraco + 0.0025 cholesterol-ester-6,9,12,15-octa + 0.0004 cholesterol-ester-6,9-octa + 0.0059 cholesterol-ester-7,10,13,16,19-docosa + 0.0014 cholesterol-ester-7,10,13,16-docosa + 0.0004 cholesterol-ester-7-hexa + 0.0004 cholesterol-ester-7-octade + 0.0004 cholesterol-ester-7-tetrade + 0.0115 cholesterol-ester-8,11,14,17-eico + 0.0004 cholesterol-ester-8,11-eico + 0.0004 cholesterol-ester-9,12,15,18,21-tetra + 0.0004 cholesterol-ester-9,12,15,18-tetraco + 0.0004 cholesterol-ester-9-eicose + 0.0004 cholesterol-ester-9-heptade + 0.0004 cholesterol-ester-9-octa + 0.0004 cholesterol-ester-9-tetrade + 0.1083 cholesterol-ester-arach + 0.025 cholesterol-ester-cis-vac + 0.0215 cholesterol-ester-dihomo-gamma + 0.0004 cholesterol-ester-docosa + 0.0004 cholesterol-ester-eico + 0.0029 cholesterol-ester-gamma-lin + 0.0004 cholesterol-ester-heneico + 0.0004 cholesterol-ester-hepta + 0.0004 cholesterol-ester-hexacosa + 0.0004 cholesterol-ester-hexecose + 0.0004 cholesterol-ester-laur + 0.1915 cholesterol-ester-lin + 0.0084 cholesterol-ester-linolen + 0.0133 cholesterol-ester-myrist + 0.0004 cholesterol-ester-nanode + 0.1545 cholesterol-ester-ol + 0.222 cholesterol-ester-palm + 0.0219 cholesterol-ester-palmn + 0.0004 cholesterol-ester-penta + 0.1498 cholesterol-ester-stea + 0.0004 cholesterol-ester-tetraco + 0.0004 cholesterol-ester-trico + 0.0004 cholesterol-ester-tridec → cholesterol-ester pool in the endoplasmic reticulum. cholesterol-ester pool formation and breakdown (reversible), no gene assigned.